One subsystem of AGORA2 Salmonella enterica subsp enterica serovar Newport str CVM 19470, a genome-scale metabolic model of Salmonella enterica subsp enterica serovar Newport str CVM 19470, version 2.01: 202 reactions and 65 genes (part 1 of 2).

reaction | equation | compartment | EC | gene rule | PMID
CDPcholine:1-alkenyl-2-acylglycerol cholinephosphotransferase | 1-Alkenyl-2-acylglycerol + CDPcholine ⇌ Choline plasmalogen + CMP + H+ | cytosol | - | WP_000039993.1 | -
Acetyl-CoA:1-alkyl-sn-glycero-3-phosphate 2-O-acetyltransferase | 1-alkyl-sn-glycerol 3-phosphate(1-) + Acetyl-CoA + H+ ⇌ 2-Acetyl-1-alkyl-sn-glycero-3-phosphate + CoA | cytosol | - | WP_001263889.1 or SEEN470_RS32585 | -
14-methyl-hexa-decanoyl-ACP[acyl-carrier-protein] transferase | 14-methyl-hexa-decanoyl-ACP + CoA ⇌ acyl carrier protein + fa12coa,Anteiso-C17:0 CoA Anteisoheptadecanoyl-CoA | cytosol | 2.3.1.180 | SEEN470_RS33130 | -
2-methylbutanoyl-CoA[acyl-carrier-protein] transferase | 2-methylbutanoyl-CoA(4-) + acyl carrier protein ⇌ 2-methylbutanoyl-ACP,2-methylbutyryl-ACP + CoA | cytosol | 2.3.1.180 | SEEN470_RS33130 | -
12-methyl-tetra-decanoyl-ACP[acyl-carrier-protein] transferase | 12-methyl-tetra-decanoyl-ACP + CoA ⇌ acyl carrier protein + fa4coa,Anteiso-C15:0 CoA Anteisopentadecanoyl-CoA | cytosol | 2.3.1.180 | SEEN470_RS33130 | -
2-methylpropionyl-CoA[acyl-carrier-protein] transferase | acyl carrier protein + isobutyryl-CoA(4-) ⇌ 2-methylpropionyl-ACP,isobutyryl-ACP + CoA | cytosol | 2.3.1.180 | SEEN470_RS33130 | -
14-methyl-pentadecanoyl-ACP[acyl-carrier-protein] transferase | 14-methyl-pentadecanoyl-ACP + CoA ⇌ acyl carrier protein + fa6coa,Iso-C16:0 CoA Isohexadecanoyl-CoA | cytosol | 2.3.1.180 | SEEN470_RS33130 | -
15-methyl-hexa-decanoyl-ACP[acyl-carrier-protein] transferase | 15-methyl-hexa-decanoyl-ACP + CoA ⇌ acyl carrier protein + fa11coa, Iso-C17:0 CoA Isoheptadecanoyl-CoA | cytosol | 2.3.1.180 | SEEN470_RS33130 | -
13-methyl-tetra-decanoyl-ACP[acyl-carrier-protein] transferase | 13-methyl-tetra-decanoyl-ACP + CoA ⇌ acyl carrier protein + fa3coa,Iso-C15:0 CoA Isopentadecanoyl-CoA | cytosol | 2.3.1.180 | SEEN470_RS33130 | -
12-methyl-tridecanoyl-ACP[acyl-carrier-protein] transferase | 12-methyl-tridecanoyl-ACP + CoA ⇌ acyl carrier protein + fa1coa,Iso-C14:0 CoA Isotetradecanoyl-CoA | cytosol | 2.3.1.180 | SEEN470_RS33130 | -
3-methylbutanoyl-CoA[acyl-carrier-protein] transferase | acyl carrier protein + Isovaleryl-CoA ⇌ 3-methylbutanoyl-ACP,isovaleryl-ACP + CoA | cytosol | 2.3.1.180 | SEEN470_RS33130 | -
hexadecanoyl-ACP[acyl-carrier-protein] transferase | CoA + Palmitoyl-ACP (n-C16:0ACP) ⇌ acyl carrier protein + Palmitoyl-CoA (n-C16:0CoA) | cytosol | 2.3.1.180 | SEEN470_RS33130 | -
stearyl-ACP[acyl-carrier-protein] transferase | CoA + Octadecanoyl-ACP (n-C18:0ACP) ⇌ acyl carrier protein + Stearoyl-CoA (n-C18:0CoA) | cytosol | 2.3.1.180 | SEEN470_RS33130 | -
tetradecanoyl-ACP[acyl-carrier-protein] transferase | CoA + Myristoyl-ACP (n-C14:0ACP) ⇌ acyl carrier protein + Tetradecanoyl-CoA (n-C14:0CoA) | cytosol | 2.3.1.180 | SEEN470_RS33130 | -
myristoyl-1-acylglycerol-3-phosphate O-acyltransferase | 1-tetradecanoyl-sn-glycerol 3-phosphate + Tetradecanoyl-CoA (n-C14:0CoA) → CoA + 1,2-ditetradecanoyl-sn-glycerol 3-phosphate | cytosol | 2.3.1.51 | WP_000965730.1 or SEEN470_RS29390 | -
CDP-diacylglycerol synthetase (n-C14:0) | CTP + H+ + 1,2-ditetradecanoyl-sn-glycerol 3-phosphate → CDP-1,2-ditetradecanoylglycerol + Diphosphate | cytosol | 2.7.7.41 | SEEN470_RS27190 or WP_000922422.1 | -
CDP-Diacylglycerol pyrophostatase (n-C14:0) | CDP-1,2-ditetradecanoylglycerol + H2O → CMP + 2 H+ + 1,2-ditetradecanoyl-sn-glycerol 3-phosphate | cytosol | 3.6.1.26 | SEEN470_RS45875 or WP_000750762.1 | -
Phosphatidylglycerol synthase (n-C14:0) | CDP-1,2-ditetradecanoylglycerol + Glycerol 3-phosphate → CMP + H+ + Phosphatidylglycerophosphate (ditetradecanoyl, n-C14:0) | cytosol | 2.7.8.5 | SEEN470_RS35270 or WP_001160192.1 | -
phosphatidylglycerol phosphate phosphatase (n-C14:0) | H2O + Phosphatidylglycerophosphate (ditetradecanoyl, n-C14:0) → Phosphatidylglycerol (ditetradecanoyl, n-C14:0) + phosphate | cytosol | 3.1.3.27 | (WP_000154063.1 or SEEN470_RS43745) or (WP_000948651.1 or SEEN470_RS42080) | -
myristoyl-cardiolipin synthase | 2 Phosphatidylglycerol (ditetradecanoyl, n-C14:0) ⇌ cardiolipin (tetratetradecanoyl, n-C14:0) + Glycerol | cytosol | 2.7.8.- | SEEN470_RS42220 or SEEN470_RS38070 | -
palmitoyl-cardiolipin synthase | 2 Phosphatidylglycerol (dihexadecanoyl, n-C16:0) ⇌ cardiolipin (tetrahexadecanoyl, n-C16:0) + Glycerol | cytosol | 2.7.8.- | SEEN470_RS42220 or SEEN470_RS38070 | -
stearoyl-cardiolipin synthase | 2 Phosphatidylglycerol (dioctadecanoyl, n-C18:0) ⇌ cardiolipin (tetraoctadecanoyl, n-C18:0) + Glycerol | cytosol | 2.7.8.- | SEEN470_RS42220 or SEEN470_RS38070 | -
anteisopentadecanoyl-cardiolipin synthase | 2 Phosphatidylglycerol (12-methyl-tetradecanoyl, anteiso-C15) ⇌ cardiolipin (12-methyl-tetradecanoyl, anteiso-C15) + Glycerol | cytosol | 2.7.8.- | SEEN470_RS38070 or SEEN470_RS42220 | -
anteisoheptadecanoyl-cardiolipin synthase | 2 Phosphatidylglycerol (14-methyl-hexadecanoyl, anteiso-C17) ⇌ cardiolipin (14-methyl-hexadecanoyl, anteiso-C17) + Glycerol | cytosol | 2.7.8.- | SEEN470_RS38070 or SEEN470_RS42220 | -
isotetradecanoyl-cardiolipin synthase | 2 Phosphatidylglycerol (12-methyltridecanoyl, iso-C14) ⇌ cardiolipin (12-methyl-tridecanoyl, iso-C14) + Glycerol | cytosol | 2.7.8.- | SEEN470_RS42220 or SEEN470_RS38070 | -
isopentadecanoyl-cardiolipin synthase | 2 Phosphatidylglycerol (13-methyltetradecanoyl, iso-C15) ⇌ cardiolipin (13-methyl-tetradecanoyl, iso-C15) + Glycerol | cytosol | 2.7.8.- | SEEN470_RS38070 or SEEN470_RS42220 | -
isohexadecanoyl-cardiolipin synthase | 2 Phosphatidylglycerol (14-methylpentadecanoyl, iso-C16) ⇌ cardiolipin (14-methyl-pentadecanoyl, iso-C16) + Glycerol | cytosol | 2.7.8.- | SEEN470_RS38070 or SEEN470_RS42220 | -
isoheptadecanoyl-cardiolipin synthase | 2 Phosphatidylglycerol (15-methyl-hexadecanoyl, iso-C17) ⇌ cardiolipin (15-methyl-hexadecanoyl, iso-C17) + Glycerol | cytosol | 2.7.8.- | SEEN470_RS38070 or SEEN470_RS42220 | -
Glycerol dehydrogenase | Glycerol + NAD+ → glycerone + H+ + NADH | cytosol | 1.1.1.6 | (SEEN470_RS30440 or SEEN470_RS44850 or SEEN470_RS45655 or WP_000374031.1 or WP_000258846.1) or (SEEN470_RS45655 or WP_000374031.1 or WP_000258846.1 or SEEN470_RS30440 or SEEN470_RS44850) | -
Glycerol Kinase | ATP + Glycerol → ADP + Glycerol 3-phosphate + H+ | cytosol | 2.7.1.30 | SEEN470_RS45770 or WP_000136809.1 | -
glycerol-3-phosphate acyltransferase (C12:0) | Dodecanoyl-ACP (n-C12:0ACP) + Glycerol 3-phosphate → 1-acyl-sn-glycerol 3-phosphate(2-) + acyl carrier protein | cytosol | 2.3.1.15 | (WP_001272784.1 or SEEN470_RS38895) or (SEEN470_RS29225 and SEEN470_RS33140) | -
1-tetradecanoyl-sn-glycerol 3-phosphate O-acyltransferase (n-C12:0) | 1-acyl-sn-glycerol 3-phosphate(2-) + Dodecanoyl-ACP (n-C12:0ACP) → acyl carrier protein + 1,2-didodecanoyl-sn-glycerol 3-phosphate | cytosol | 2.3.1.51 | WP_000965730.1 or SEEN470_RS29390 | -
CDP-diacylglycerol synthetase (n-C12:0) | CTP + H+ + 1,2-didodecanoyl-sn-glycerol 3-phosphate → CDP-1,2-didodecanoylglycerol + Diphosphate | cytosol | 2.7.7.41 | WP_000922422.1 or SEEN470_RS27190 | -
CDP-Diacylglycerol pyrophostatase (n-C12:0) | CDP-1,2-didodecanoylglycerol + H2O → CMP + 2 H+ + 1,2-didodecanoyl-sn-glycerol 3-phosphate | cytosol | 3.6.1.26 | SEEN470_RS45875 or WP_000750762.1 | -
Phosphatidylglycerol synthase (n-C12:0) | CDP-1,2-didodecanoylglycerol + Glycerol 3-phosphate → CMP + H+ + Phosphatidylglycerophosphate (didodecanoyl, n-C12:0) | cytosol | 2.7.8.5 | WP_001160192.1 or SEEN470_RS35270 | -
phosphatidylglycerol phosphate phosphatase (n-C14:0) | H2O + Phosphatidylglycerophosphate (didodecanoyl, n-C12:0) → Phosphatidylglycerol (didodecanoyl, n-C12:0) + phosphate | cytosol | 3.1.3.27 | (SEEN470_RS43745 or WP_000154063.1) or (WP_000948651.1 or SEEN470_RS42080) | -
Phosphatidylserine syntase (n-C12:0) | CDP-1,2-didodecanoylglycerol + L-serine → CMP + H+ + phosphatidylserine (didodecanoyl, n-C12:0) | cytosol | 2.7.8.8 | SEEN470_RS38455 | -
Phosphatidylserine decarboxylase (n-C12:0) | H+ + phosphatidylserine (didodecanoyl, n-C12:0) → CO2 + phosphatidylethanolamine (didodecanoyl, n-C12:0) | cytosol | 4.1.1.65 | SEEN470_RS25545 | -
Lysophospholipase L1 (2-acylglycerophosphotidate, n-C12:0) | 1-acyl-sn-glycerol 3-phosphate(2-) + H2O → laurate + Glycerol 3-phosphate + H+ | cytosol | 3.1.1.5 | SEEN470_RS35855 or WP_000487685.1 | -
glycerol-3-phosphate acyltransferase (C14:0) | Glycerol 3-phosphate + Myristoyl-ACP (n-C14:0ACP) → 1-tetradecanoyl-sn-glycerol 3-phosphate + acyl carrier protein | cytosol | 2.3.1.15 | (SEEN470_RS38895 or WP_001272784.1) or (SEEN470_RS33140 and SEEN470_RS29225) | -
1-tetradecanoyl-sn-glycerol 3-phosphate O-acyltransferase (n-C14:0) | 1-tetradecanoyl-sn-glycerol 3-phosphate + Myristoyl-ACP (n-C14:0ACP) → acyl carrier protein + 1,2-ditetradecanoyl-sn-glycerol 3-phosphate | cytosol | 2.3.1.51 | WP_000965730.1 or SEEN470_RS29390 | -
Lysophospholipase L1 (2-acylglycerophosphotidate, n-C14:0) | 1-tetradecanoyl-sn-glycerol 3-phosphate + H2O → Glycerol 3-phosphate + H+ + tetradecanoate (n-C14:0) | cytosol | 3.1.1.5 | SEEN470_RS35855 or WP_000487685.1 | -
glycerol-3-phosphate acyltransferase (C14:1) | Glycerol 3-phosphate + cis-tetradec-7-enoyl-[acyl-carrier protein] (n-C14:1) → 1-tetradec-7-enoyl-sn-glycerol 3-phosphate + acyl carrier protein | cytosol | 2.3.1.15 | (WP_001272784.1 or SEEN470_RS38895) or (SEEN470_RS29225 and SEEN470_RS33140) | -
1-tetradec-7-enoyl-sn-glycerol 3-phosphate O-acyltransferase (n-C14:1) | 1-tetradec-7-enoyl-sn-glycerol 3-phosphate + cis-tetradec-7-enoyl-[acyl-carrier protein] (n-C14:1) → acyl carrier protein + 1,2-ditetradec-7-enoyl-sn-glycerol 3-phosphate | cytosol | 2.3.1.51 | SEEN470_RS29390 or WP_000965730.1 | -
CDP-diacylglycerol synthetase (n-C14:1) | CTP + H+ + 1,2-ditetradec-7-enoyl-sn-glycerol 3-phosphate → CDP-1,2-ditetradec-7-enoylglycerol + Diphosphate | cytosol | 2.7.7.41 | SEEN470_RS27190 or WP_000922422.1 | -
CDP-Diacylglycerol pyrophostatase (n-C14:1) | CDP-1,2-ditetradec-7-enoylglycerol + H2O → CMP + 2 H+ + 1,2-ditetradec-7-enoyl-sn-glycerol 3-phosphate | cytosol | 3.6.1.26 | WP_000750762.1 or SEEN470_RS45875 | -
Phosphatidylglycerol synthase (n-C14:1) | CDP-1,2-ditetradec-7-enoylglycerol + Glycerol 3-phosphate → CMP + H+ + Phosphatidylglycerophosphate (ditetradec-7-enoyl, n-C14:1) | cytosol | 2.7.8.5 | SEEN470_RS35270 or WP_001160192.1 | -
phosphatidylglycerol phosphate phosphatase (n-C14:1) | H2O + Phosphatidylglycerophosphate (ditetradec-7-enoyl, n-C14:1) → Phosphatidylglycerol (ditetradec-7-enoyl, n-C14:1) + phosphate | cytosol | 3.1.3.27 | (SEEN470_RS43745 or WP_000154063.1) or (SEEN470_RS42080 or WP_000948651.1) | -
Phosphatidylserine syntase (n-C14:1) | CDP-1,2-ditetradec-7-enoylglycerol + L-serine → CMP + H+ + phosphatidylserine (ditetradec-7-enoyl, n-C14:1) | cytosol | 2.7.8.8 | SEEN470_RS38455 | -
Phosphatidylserine decarboxylase (n-C14:1) | H+ + phosphatidylserine (ditetradec-7-enoyl, n-C14:1) → CO2 + phosphatidylethanolamine (ditetradec-7-enoyl, n-C14:1) | cytosol | 4.1.1.65 | SEEN470_RS25545 | -
Lysophospholipase L1 (2-acylglycerophosphotidate, n-C14:1) | 1-tetradec-7-enoyl-sn-glycerol 3-phosphate + H2O → Glycerol 3-phosphate + H+ + tetradecenoate (n-C14:1) | cytosol | 3.1.1.5 | SEEN470_RS35855 or WP_000487685.1 | -
glycerol-3-phosphate acyltransferase (C16:0) | Glycerol 3-phosphate + Palmitoyl-ACP (n-C16:0ACP) → 1-hexadecanoyl-sn-glycerol 3-phosphate + acyl carrier protein | cytosol | 2.3.1.15 | (WP_001272784.1 or SEEN470_RS38895) or (SEEN470_RS29225 and SEEN470_RS33140) | -
palmitoyl-1-acylglycerol-3-phosphate O-acyltransferase | 1-hexadecanoyl-sn-glycerol 3-phosphate + Palmitoyl-CoA (n-C16:0CoA) → CoA + 1,2-dihexadecanoyl-sn-glycerol 3-phosphate | cytosol | 2.3.1.51 | WP_000965730.1 or SEEN470_RS29390 | -
CDP-diacylglycerol synthetase (n-C16:0) | CTP + H+ + 1,2-dihexadecanoyl-sn-glycerol 3-phosphate → CDP-1,2-dihexadecanoylglycerol + Diphosphate | cytosol | 2.7.7.41 | WP_000922422.1 or SEEN470_RS27190 | -
CDP-Diacylglycerol pyrophostatase (n-C16:0) | CDP-1,2-dihexadecanoylglycerol + H2O → CMP + 2 H+ + 1,2-dihexadecanoyl-sn-glycerol 3-phosphate | cytosol | 3.6.1.26 | WP_000750762.1 or SEEN470_RS45875 | -
Phosphatidylglycerol synthase (n-C16:0) | CDP-1,2-dihexadecanoylglycerol + Glycerol 3-phosphate → CMP + H+ + Phosphatidylglycerophosphate (dihexadecanoyl, n-C16:0) | cytosol | 2.7.8.5 | SEEN470_RS35270 or WP_001160192.1 | -
phosphatidylglycerol phosphate phosphatase (n-C16:0) | H2O + Phosphatidylglycerophosphate (dihexadecanoyl, n-C16:0) → Phosphatidylglycerol (dihexadecanoyl, n-C16:0) + phosphate | cytosol | 3.1.3.27 | (WP_000154063.1 or SEEN470_RS43745) or (WP_000948651.1 or SEEN470_RS42080) | -
Phosphatidylserine syntase (n-C16:0) | CDP-1,2-dihexadecanoylglycerol + L-serine → CMP + H+ + phosphatidylserine (dihexadecanoyl, n-C16:0) | cytosol | 2.7.8.8 | SEEN470_RS38455 | -
Phosphatidylserine decarboxylase (n-C16:0) | H+ + phosphatidylserine (dihexadecanoyl, n-C16:0) → CO2 + phosphatidylethanolamine (dihexadecanoyl, n-C16:0) | cytosol | 4.1.1.65 | SEEN470_RS25545 | -
1-hexadecanoyl-sn-glycerol 3-phosphate O-acyltransferase (n-C16:0) | 1-hexadecanoyl-sn-glycerol 3-phosphate + Palmitoyl-ACP (n-C16:0ACP) → acyl carrier protein + 1,2-dihexadecanoyl-sn-glycerol 3-phosphate | cytosol | 2.3.1.51 | SEEN470_RS29390 or WP_000965730.1 | -
Lysophospholipase L1 (2-acylglycerophosphotidate, n-C16:0) | 1-hexadecanoyl-sn-glycerol 3-phosphate + H2O → Glycerol 3-phosphate + H+ + Hexadecanoate (n-C16:0) | cytosol | 3.1.1.5 | SEEN470_RS35855 or WP_000487685.1 | -
glycerol-3-phosphate acyltransferase (C16:1) | Glycerol 3-phosphate + cis-hexadec-9-enoyl-[acyl-carrier protein] (n-C16:1) → 1-hexadec-9-enoyl-sn-glycerol 3-phosphate + acyl carrier protein | cytosol | 2.3.1.15 | (SEEN470_RS38895 or WP_001272784.1) or (SEEN470_RS29225 and SEEN470_RS33140) | -
1-hexadec-7-enoyl-sn-glycerol 3-phosphate O-acyltransferase (n-C16:1) | 1-hexadec-9-enoyl-sn-glycerol 3-phosphate + cis-hexadec-9-enoyl-[acyl-carrier protein] (n-C16:1) → acyl carrier protein + 1,2-dihexadec-9-enoyl-sn-glycerol 3-phosphate | cytosol | 2.3.1.51 | WP_000965730.1 or SEEN470_RS29390 | -
CDP-diacylglycerol synthetase (n-C16:1) | CTP + H+ + 1,2-dihexadec-9-enoyl-sn-glycerol 3-phosphate → CDP-1,2-dihexadec-9-enoylglycerol + Diphosphate | cytosol | 2.7.7.41 | WP_000922422.1 or SEEN470_RS27190 | -
CDP-Diacylglycerol pyrophostatase (n-C16:1) | CDP-1,2-dihexadec-9-enoylglycerol + H2O → CMP + 2 H+ + 1,2-dihexadec-9-enoyl-sn-glycerol 3-phosphate | cytosol | 3.6.1.26 | WP_000750762.1 or SEEN470_RS45875 | -
Phosphatidylglycerol synthase (n-C16:1) | CDP-1,2-dihexadec-9-enoylglycerol + Glycerol 3-phosphate → CMP + H+ + Phosphatidylglycerophosphate (dihexadec-9-enoyl, n-C16:1) | cytosol | 2.7.8.5 | WP_001160192.1 or SEEN470_RS35270 | -
phosphatidylglycerol phosphate phosphatase (n-C16:1) | H2O + Phosphatidylglycerophosphate (dihexadec-9-enoyl, n-C16:1) → Phosphatidylglycerol (dihexadec-9-enoyl, n-C16:1) + phosphate | cytosol | 3.1.3.27 | (SEEN470_RS43745 or WP_000154063.1) or (SEEN470_RS42080 or WP_000948651.1) | -
Phosphatidylserine syntase (n-C16:1) | CDP-1,2-dihexadec-9-enoylglycerol + L-serine → CMP + H+ + phosphatidylserine (dihexadec-9-enoyl, n-C16:1) | cytosol | 2.7.8.8 | SEEN470_RS38455 | -
Phosphatidylserine decarboxylase (n-C16:1) | H+ + phosphatidylserine (dihexadec-9-enoyl, n-C16:1) → CO2 + phosphatidylethanolamine (dihexadec-9enoyl, n-C16:1) | cytosol | 4.1.1.65 | SEEN470_RS25545 | -
Lysophospholipase L1 (2-acylglycerophosphotidate, n-C16:1) | 1-hexadec-9-enoyl-sn-glycerol 3-phosphate + H2O → Glycerol 3-phosphate + H+ + Hexadecenoate (n-C16:1) | cytosol | 3.1.1.5 | SEEN470_RS35855 or WP_000487685.1 | -
glycerol-3-phosphate acyltransferase (C18:0) | Glycerol 3-phosphate + Octadecanoyl-ACP (n-C18:0ACP) → 1-octadecanoyl-sn-glycerol 3-phosphate + acyl carrier protein | cytosol | 2.3.1.15 | (SEEN470_RS38895 or WP_001272784.1) or (SEEN470_RS29225 and SEEN470_RS33140) | -
stearoyl-1-acylglycerol-3-phosphate O-acyltransferase | 1-octadecanoyl-sn-glycerol 3-phosphate + Stearoyl-CoA (n-C18:0CoA) → CoA + 1,2-dioctadecanoyl-sn-glycerol 3-phosphate | cytosol | 2.3.1.51 | SEEN470_RS29390 or WP_000965730.1 | -
CDP-diacylglycerol synthetase (n-C18:0) | CTP + H+ + 1,2-dioctadecanoyl-sn-glycerol 3-phosphate → CDP-1,2-dioctadecanoylglycerol + Diphosphate | cytosol | 2.7.7.41 | SEEN470_RS27190 or WP_000922422.1 | -
CDP-Diacylglycerol pyrophostatase (n-C18:0) | CDP-1,2-dioctadecanoylglycerol + H2O → CMP + 2 H+ + 1,2-dioctadecanoyl-sn-glycerol 3-phosphate | cytosol | 3.6.1.26 | WP_000750762.1 or SEEN470_RS45875 | -
Phosphatidylglycerol synthase (n-C18:0) | CDP-1,2-dioctadecanoylglycerol + Glycerol 3-phosphate → CMP + H+ + Phosphatidylglycerophosphate (dioctadecanoyl, n-C18:0) | cytosol | 2.7.8.5 | SEEN470_RS35270 or WP_001160192.1 | -
phosphatidylglycerol phosphate phosphatase (n-C18:0) | H2O + Phosphatidylglycerophosphate (dioctadecanoyl, n-C18:0) → Phosphatidylglycerol (dioctadecanoyl, n-C18:0) + phosphate | cytosol | 3.1.3.27 | (SEEN470_RS43745 or WP_000154063.1) or (WP_000948651.1 or SEEN470_RS42080) | -
Phosphatidylserine syntase (n-C18:0) | CDP-1,2-dioctadecanoylglycerol + L-serine → CMP + H+ + phosphatidylserine (dioctadecanoyl, n-C18:0) | cytosol | 2.7.8.8 | SEEN470_RS38455 | -
Phosphatidylserine decarboxylase (n-C18:0) | H+ + phosphatidylserine (dioctadecanoyl, n-C18:0) → CO2 + phosphatidylethanolamine (dioctadecanoyl, n-C18:0) | cytosol | 4.1.1.65 | SEEN470_RS25545 | -
1-octadecanoyl-sn-glycerol 3-phosphate O-acyltransferase (n-C18:0) | 1-octadecanoyl-sn-glycerol 3-phosphate + Octadecanoyl-ACP (n-C18:0ACP) → acyl carrier protein + 1,2-dioctadecanoyl-sn-glycerol 3-phosphate | cytosol | 2.3.1.51 | WP_000965730.1 or SEEN470_RS29390 | -
Lysophospholipase L1 (2-acylglycerophosphotidate, n-C18:0) | 1-octadecanoyl-sn-glycerol 3-phosphate + H2O → Glycerol 3-phosphate + H+ + octadecanoate (n-C18:0) | cytosol | 3.1.1.5 | SEEN470_RS35855 or WP_000487685.1 | -
glycerol-3-phosphate acyltransferase (C18:1) | Glycerol 3-phosphate + cis-octadec-11-enoyl-[acyl-carrier protein] (n-C18:1) → 1-octadec-11-enoyl-sn-glycerol 3-phosphate + acyl carrier protein | cytosol | 2.3.1.15 | (WP_001272784.1 or SEEN470_RS38895) or (SEEN470_RS29225 and SEEN470_RS33140) | -
1-octadec-7-enoyl-sn-glycerol 3-phosphate O-acyltransferase (n-C18:1) | 1-octadec-11-enoyl-sn-glycerol 3-phosphate + cis-octadec-11-enoyl-[acyl-carrier protein] (n-C18:1) → acyl carrier protein + 1,2-dioctadec-11-enoyl-sn-glycerol 3-phosphate | cytosol | 2.3.1.51 | WP_000965730.1 or SEEN470_RS29390 | -
CDP-diacylglycerol synthetase (n-C18:1) | CTP + H+ + 1,2-dioctadec-11-enoyl-sn-glycerol 3-phosphate → CDP-1,2-dioctadec-11-enoylglycerol + Diphosphate | cytosol | 2.7.7.41 | WP_000922422.1 or SEEN470_RS27190 | -
CDP-Diacylglycerol pyrophostatase (n-C18:1) | CDP-1,2-dioctadec-11-enoylglycerol + H2O → CMP + 2 H+ + 1,2-dioctadec-11-enoyl-sn-glycerol 3-phosphate | cytosol | 3.6.1.26 | WP_000750762.1 or SEEN470_RS45875 | -
Phosphatidylglycerol synthase (n-C18:1) | CDP-1,2-dioctadec-11-enoylglycerol + Glycerol 3-phosphate → CMP + H+ + Phosphatidylglycerophosphate (dioctadec-11-enoyl, n-C18:1) | cytosol | 2.7.8.5 | WP_001160192.1 or SEEN470_RS35270 | -
phosphatidylglycerol phosphate phosphatase (n-C18:1) | H2O + Phosphatidylglycerophosphate (dioctadec-11-enoyl, n-C18:1) → Phosphatidylglycerol (dioctadec-11-enoyl, n-C18:1) + phosphate | cytosol | 3.1.3.27 | (SEEN470_RS43745 or WP_000154063.1) or (SEEN470_RS42080 or WP_000948651.1) | -
Phosphatidylserine syntase (n-C18:1) | CDP-1,2-dioctadec-11-enoylglycerol + L-serine → CMP + H+ + phosphatidylserine (dioctadec-11-enoyl, n-C18:1) | cytosol | 2.7.8.8 | SEEN470_RS38455 | -
Phosphatidylserine decarboxylase (n-C18:1) | H+ + phosphatidylserine (dioctadec-11-enoyl, n-C18:1) → CO2 + phosphatidylethanolamine (dioctadec-11-enoyl, n-C18:1) | cytosol | 4.1.1.65 | SEEN470_RS25545 | -
Lysophospholipase L1 (2-acylglycerophosphotidate, n-C18:1) | 1-octadec-11-enoyl-sn-glycerol 3-phosphate + H2O → Glycerol 3-phosphate + H+ + octadecenoate (n-C18:1) | cytosol | 3.1.1.5 | SEEN470_RS35855 or WP_000487685.1 | -
anteisopentadecanoyl-glycerol-3-phosphate O-acyltransferase | fa4coa,Anteiso-C15:0 CoA Anteisopentadecanoyl-CoA + Glycerol 3-phosphate + H+ → 1-anteisopentadecanoyl-sn-glycerol 3-phosphate (12-methyl-tetradecanoyl, anteiso-C15) + CoA | cytosol | 2.3.1.15 | (SEEN470_RS38895 or WP_001272784.1) or (SEEN470_RS33140 and SEEN470_RS29225) | -
anteisopentadecanoyl-1-acylglycerol-3-phosphate O-acyltransferase | 1-anteisopentadecanoyl-sn-glycerol 3-phosphate (12-methyl-tetradecanoyl, anteiso-C15) + fa4coa,Anteiso-C15:0 CoA Anteisopentadecanoyl-CoA → CoA + H+ + 1,2-dianteisopentadecanoyl-sn-glycerol 3-phosphate (12-methyl-tetradecanoyl, anteiso-C15) | cytosol | 2.3.1.51 | SEEN470_RS29390 or WP_000965730.1 | -
anteisopentadecanoyl-phosphatidate cytidylyltransferase | CTP + H+ + 1,2-dianteisopentadecanoyl-sn-glycerol 3-phosphate (12-methyl-tetradecanoyl, anteiso-C15) → CDP-1,2-dianteisopentadecanoylglycerol (12-methyl-tetradecanoyl, anteiso-C15) + Diphosphate | cytosol | 2.7.7.41 | SEEN470_RS27190 or WP_000922422.1 | -
anteisopentadecanoyl-CDPdiacylglycerolsn-glycerol-3-phosphate 3-phosphatidyltransferase | CDP-1,2-dianteisopentadecanoylglycerol (12-methyl-tetradecanoyl, anteiso-C15) + Glycerol 3-phosphate → CMP + H+ + Phosphatidylglycerophosphate (12-methyl-tetradecanoyl, anteiso-C15) | cytosol | 2.7.8.5 | WP_001160192.1 or SEEN470_RS35270 | -
anteisopentadecanoyl-Phosphatidylglycerophosphate phosphohydrolase | H2O + Phosphatidylglycerophosphate (12-methyl-tetradecanoyl, anteiso-C15) → Phosphatidylglycerol (12-methyl-tetradecanoyl, anteiso-C15) + phosphate | cytosol | 3.1.3.27 | (WP_000154063.1 or SEEN470_RS43745) or (SEEN470_RS42080 or WP_000948651.1) | -
anteisopentadecanoyl-CDPdiacylglycerol-serine O-phosphatidyltransferase | CDP-1,2-dianteisopentadecanoylglycerol (12-methyl-tetradecanoyl, anteiso-C15) + L-serine → CMP + H+ + Phosphatidylserine (12-methyl-tetradecanoyl, anteiso-C15) | cytosol | 2.7.8.8 | SEEN470_RS38455 | -
anteisopentadecanoyl-phosphatidylserine decarboxylase | H+ + Phosphatidylserine (12-methyl-tetradecanoyl, anteiso-C15) → CO2 + Phosphatidylethanolamine (12-methyl-tetradecanoyl, anteiso-C15) | cytosol | 4.1.1.65 | SEEN470_RS25545 | -
anteisoheptadecanoyl-glycerol-3-phosphate O-acyltransferase | fa12coa,Anteiso-C17:0 CoA Anteisoheptadecanoyl-CoA + Glycerol 3-phosphate → 1-anteisoheptadecanoyl-sn-glycerol 3-phosphate (14-methyl-hexadecanoyl, anteiso-C17) + CoA | cytosol | 2.3.1.15 | (SEEN470_RS38895 or WP_001272784.1) or (SEEN470_RS33140 and SEEN470_RS29225) | -
anteisoheptadecanoyl-1-acylglycerol-3-phosphate O-acyltransferase | 1-anteisoheptadecanoyl-sn-glycerol 3-phosphate (14-methyl-hexadecanoyl, anteiso-C17) + fa12coa,Anteiso-C17:0 CoA Anteisoheptadecanoyl-CoA → CoA + 1,2-dianteisoheptadecanoyl-sn-glycerol 3-phosphate (14-methyl-hexadecanoyl, anteiso-C17) | cytosol | 2.3.1.51 | SEEN470_RS29390 or WP_000965730.1 | -
anteisoheptadecanoyl-phosphatidate cytidylyltransferase | CTP + H+ + 1,2-dianteisoheptadecanoyl-sn-glycerol 3-phosphate (14-methyl-hexadecanoyl, anteiso-C17) → CDP-1,2-dianteisoheptadecanoylglycerol (14-methyl-hexadecanoyl, anteiso-C17) + Diphosphate | cytosol | 2.7.7.41 | SEEN470_RS27190 or WP_000922422.1 | -
anteisoheptadecanoyl-CDPdiacylglycerolsn-glycerol-3-phosphate 3-phosphatidyltransferase | CDP-1,2-dianteisoheptadecanoylglycerol (14-methyl-hexadecanoyl, anteiso-C17) + Glycerol 3-phosphate → CMP + H+ + Phosphatidylglycerophosphate (14-methyl-hexadecanoyl, anteiso-C17) | cytosol | 2.7.8.5 | SEEN470_RS35270 or WP_001160192.1 | -
anteisoheptadecanoyl-Phosphatidylglycerophosphate phosphohydrolase | H2O + Phosphatidylglycerophosphate (14-methyl-hexadecanoyl, anteiso-C17) → Phosphatidylglycerol (14-methyl-hexadecanoyl, anteiso-C17) + phosphate | cytosol | 3.1.3.27 | (SEEN470_RS43745 or WP_000154063.1) or (SEEN470_RS42080 or WP_000948651.1) | -
anteisoheptadecanoyl-CDPdiacylglycerol-serine O-phosphatidyltransferase | CDP-1,2-dianteisoheptadecanoylglycerol (14-methyl-hexadecanoyl, anteiso-C17) + L-serine → CMP + H+ + Phosphatidylserine (14-methyl-hexadecanoyl, anteiso-C17) | cytosol | 2.7.8.8 | SEEN470_RS38455 | -

Subsystem: Glycerophospholipid metabolism